Pentose and glucuronate interconversions in Trichormus variabilis ATCC 29413
Subsystem of Anabaena_variabilis_ATCC_29413_net_KBase_model (jackmeersman/ComputationalBiologyResearch), a genome-scale metabolic model of Trichormus variabilis ATCC 29413. It holds 6 reactions and 9 genes.
The model file names no subsystems; reactions are grouped by the subsystem or pathway that their identifiers have in BiGG, VMH, KEGG or MetaCyc, so a group may be only a fragment of its pathway.

1. L-ribulose-5-phosphate 4-epimerase, EC 5.1.3.4
   L-ribulose-5-phosphate <=> D-Xylulose5-phosphate  (cytosol_0)
   Genes: kb|g.472.peg.3062

2. L Arabinose aldose ketose isomerase, EC 5.3.1.4
   L-Arabinose <=> L-Ribulose  (cytosol_0)
   Genes: kb|g.472.peg.2012 or kb|g.472.peg.4331 or kb|g.472.peg.1695

3. D xylose aldose ketose isomerase, EC 5.3.1.5
   Xylose <=> D-Lyxulose  (cytosol_0)
   Genes: kb|g.472.peg.4508 or kb|g.472.peg.468

4. UTP:alpha-D-glucose-1-phosphate uridylyltransferase, EC 2.7.7.9
   UTP + Glucose-1-phosphate <=> PPi + UDP-glucose  (cytosol_0)
   Genes: kb|g.472.peg.2906

5. UDP glucose NAD 6 oxidoreductase, EC 1.1.1.22
   H2O + 2 NAD + UDP-glucose <=> 2 NADH + 3 H+ + UDPglucuronate  (cytosol_0)
   Genes: kb|g.472.peg.2958

6. L xylulose 1 phosphate glycolaldehyde lyase glycerone phosphate forming, EC 4.1.2.19
   L-Xylulose 1-phosphate <=> Glycerone-phosphate + Glycolaldehyde  (cytosol_0)
   Genes: kb|g.472.peg.377

Genes: kb|g.472.peg.2958, kb|g.472.peg.3062, kb|g.472.peg.2012, kb|g.472.peg.4331, kb|g.472.peg.1695, kb|g.472.peg.4508, kb|g.472.peg.468, kb|g.472.peg.2906, kb|g.472.peg.377